Alanine and Aspartate Metabolism in an organism or community that the file does not name
Subsystem of Methylacidiphylum fumariolicum Pic - GEMv1.0.2 (cristalzucsd/Methylacidiphilum_fumariolicum), a genome-scale metabolic model of an organism or community that the file does not name. It holds 3 reactions and 5 genes.
The model file names no subsystems; reactions are grouped by the subsystem or pathway that their identifiers have in BiGG, VMH, KEGG or MetaCyc, so a group may be only a fragment of its pathway.

1. Aspartate transaminase, EC 2.6.1.1
   L-aspartate + 2-oxoglutarate <-> L-glutamate + oxaloacetate  (cytosol)
   Genes: KZZ20_RS09350

2. Alanine racemase, EC 5.1.1.1
   L-alanine <-> D-alanine  (cytosol)
   Genes: alr [KZZ20_RS08020]

3. Asparagine synthase (glutamine-hydrolysing), EC 6.3.5.6
   ATP + L-glutamine + an L-aspartyl-[tRNAAsn] + H2O -> ADP + an L-asparaginyl-[tRNAAsn] + L-glutamate + H+ + phosphate  (cytosol)
   Genes: gatC [KZZ20_RS10060] or gatA [KZZ20_RS10065] or gatB [KZZ20_RS10070]

Genes: KZZ20_RS09350, alr, gatC, gatA, gatB